Lysine degradation in Methanocorpusculum labreanum (strain ATCC 43576 / DSM 4855 / Z)
Subsystem of Path2Models BMID000000140416, a genome-scale metabolic model of Methanocorpusculum labreanum (strain ATCC 43576 / DSM 4855 / Z). It holds 2 reactions and 4 genes.
The model assigns no subsystems; reactions are grouped by the KEGG pathway of their KEGG reaction, so a group may be only a fragment of its pathway. Arrows are two-way because the pipeline did not curate directions.

1. Acetyl-CoA:acetyl-CoA C-acetyltransferase, EC 2.3.1.16, 2.3.1.9
   CoA + acetoacetyl-CoA(4-) <-> 2 acetyl-CoA(4-)  (intracellular)
   Genes: MLAB_RS08595

2. L-Lysine 2,3-aminomutase, EC 5.4.3.2
   L-lysinium(1+) <-> (3S)-3,6-diammoniohexanoate  (intracellular)
   Genes: kamA or MetaCyc_GH7C_349_MONOMER or MetaCyc_GH7C_351_MONOMER